One subsystem of miBC2022_Anaerotardibacter_muris_CLA_AA_M13-draft (thh32/MiMiC2), a genome-scale metabolic model of an organism or community that the file does not name: 7 reactions and 4 genes.

reaction | equation | compartment | EC | gene rule | PMID
7,8-dihydropteroate:L-glutamate ligase (ADP-forming) | ATP + L-Glutamate + Dihydropteroate => H+ + ADP + Phosphate + Dihydrofolate | cytosol | 6.3.2.12 | NODE_2_length_297936_cov_54.711142_6748_5594 | -
Tetrahydrofolate:L-glutamate gamma-ligase (ADP-forming) | ATP + L-Glutamate + Tetrahydrofolate => H+ + ADP + Phosphate + THF-L-glutamate | cytosol | 6.3.2.17 | NODE_2_length_297936_cov_54.711142_6847_5600 | -
Formate:tetrahydrofolate ligase (ADP-forming) | ATP + Formate + Tetrahydrofolate => ADP + Phosphate + 10-Formyltetrahydrofolate | cytosol | 6.3.4.3 | NODE_1_length_475860_cov_74.251346_343004_341340 | -
10-Formyltetrahydrofolate:L-glutamate ligase (ADP-forming) | ATP + L-Glutamate + 10-Formyltetrahydrofolate => H+ + ADP + Phosphate + 10-Formyl-THF-L-glutamate | cytosol | 6.3.2.12 | NODE_2_length_297936_cov_54.711142_6748_5594 | -
10-Formyltetrahydrofolyl L-glutamate:L-glutamate gamma-ligase (ADP-forming) | ATP + L-Glutamate + 10-Formyl-THF-L-glutamate => H+ + ADP + Phosphate + 10-Formyl-THF-polyglutamate | cytosol | 6.3.2.17 | NODE_2_length_297936_cov_54.711142_6847_5600 | -
5,10-Methylenetetrahydrofolate:glycine hydroxymethyltransferase | H2O + Glycine + 5-10-Methylenetetrahydrofolate <=> L-Serine + Tetrahydrofolate | cytosol | 2.1.2.1 | NODE_2_length_297936_cov_54.711142_112423_111200 | -
5,10-methylenetetrahydromethanopterin:glycine hydroxymethyltransferase | L-Serine + H4MPT => H2O + Glycine + 5,10-Methylenetetrahydromethanopterin | cytosol | 2.1.2.1 | NODE_2_length_297936_cov_54.711142_112423_111200 | -

Subsystem: folate polyglutamylation